gapfilled_cpd00557_c0 (C-CoMP-STC/GEM-mit1002): Cysteine and methionine metabolism
Organism: an organism or community that the file does not name
17 reactions and 20 genes.
The model file names no subsystems; reactions are grouped by the subsystem or pathway that their identifiers have in BiGG, VMH, KEGG or MetaCyc, so a group may be only a fragment of its pathway.

1. acetyl-CoA:L-serine O-acetyltransferase (rxn00423_c0), EC 2.3.1.30
   Acetyl-CoA + L-Serine -> CoA + O-Acetyl-L-serine  (cytosol)
   Genes: 148 or 1023 or 2707

2. O3-acetyl-L-serine:hydrogen-sulfide 2-amino-2-carboxyethyltransferase (rxn00649_c0), EC 2.5.1.47, 2.5.1.65
   H2S + O-Acetyl-L-serine -> Acetate + L-Cysteine  (cytosol)
   Genes: 2152

3. L-Cysteine:2-oxoglutarate aminotransferase (rxn00647_c0), EC 2.6.1.1, 2.6.1.3
   2-Oxoglutarate + L-Cysteine <-> L-Glutamate + Mercaptopyruvate  (cytosol)
   Genes: 2073 or 2183

4. 3-Sulfino-L-alanine:2-oxoglutarate aminotransferase (rxn01906_c0), EC 2.6.1.1
   2-Oxoglutarate + 3-Sulfinoalanine <-> L-Glutamate + 3-Sulfinopyruvate  (cytosol)

5. O-Succinyl-L-homoserine succinate-lyase (adding cysteine) (rxn15395_c0), EC 2.5.1.48, 4.2.99.9
   L-Cysteine + O-Succinyl-L-homoserine <-> Succinate + H+ + (2R)-2-azaniumyl-4-{[(2R)-2-azaniumyl-2-carboxylatoethyl]sulfanyl}butanoate  (cytosol)
   Genes: 2180 or 3053

6. Methylthioadenosine methylthioribohydrolase (rxn01021_c0), EC 3.2.2.16, 3.2.2.9
   H2O + 5-Methylthioadenosine <-> Adenine + 5-Methylthio-D-ribose  (cytosol)
   Genes: (3767 or 3037) and (3767 or 3037)

7. S-Adenosyl-L-homocysteine homocysteinylribohydrolase (rxn00143_c0), EC 3.2.2.9
   H2O + S-Adenosyl-homocysteine <-> Adenine + S-Ribosylhomocysteine  (cytosol)
   Genes: 3767 or 3037

8. Acetyl-CoA:L-homoserine O-acetyltransferase (rxn01303_c0), EC 2.3.1.31
   Acetyl-CoA + L-Homoserine -> CoA + O-Acetyl-L-homoserine  (cytosol)
   Genes: 1397

9. O-acetyl-L-homoserine acetate-lyase (L-homocysteine forming) (rxn06078_c0)
   H2S2O3 + O-Acetyl-L-homoserine + trdrd -> Acetate + H+ + Sulfite + Homocysteine + trdox  (cytosol)
   Genes: 2180 or 3053

10. 5-Methyltetrahydropteroyltri-L-glutamate:L-homocysteine S-methyltransferase (rxn03052_c0), EC 2.1.1.14
   Homocysteine + 5-Methyltetrahydropteroyltri-L-glutamate <-> L-Methionine + Tetrahydropteroyltri-L-glutamate  (cytosol)
   Genes: 2265

11. ATP:L-methionine S-adenosyltransferase (rxn00126_c0), EC 2.5.1.6
   H2O + ATP + L-Methionine -> Phosphate + PPi + S-Adenosyl-L-methionine + H+  (cytosol)
   Genes: 838

12. L-methionine:oxidized-thioredoxin S-oxidoreductase (rxn06077_c0), EC 1.8.4.13, 1.8.4.14
   H2O + L-Methionine + trdox <-> L-Methionine S-oxide + trdrd  (cytosol)
   Genes: 1942 or 3315 or 2968

13. 5-Methyltetrahydrofolate:L-homocysteine S-methyltransferase (rxn00693_c0), EC 2.1.1.13
   Homocysteine + 5-Methyltetrahydrofolate <-> L-Methionine + Tetrahydrofolate  (cytosol)
   Genes: 1086 or 1085

14. S-Adenosyl-L-homocysteine hydrolase (rxn00141_c0), EC 3.3.1.1
   H2O + S-Adenosyl-homocysteine <-> Homocysteine + Adenosine  (cytosol)
   Genes: 3168

15. O-acetyl-L-homoserine:hydrogen sulfide S-(3-amino-3-carboxypropyl)transferase (rxn00952_c0), EC 2.5.1.49, 4.2.99.10
   H2S + O-Acetyl-L-homoserine -> Acetate + Homocysteine  (cytosol)
   Genes: 2180 or 3053

16. Succinyl-CoA:L-homoserine O-succinyltransferase (rxn01304_c0), EC 2.3.1.46
   Succinyl-CoA + L-Homoserine -> CoA + O-Succinyl-L-homoserine  (cytosol)
   Genes: 1084

17. O4-succinyl-L-homoserine:hydrogen sulfide S-(3-amino-3-carboxypropyl)transferase (rxn05957_c0), EC 2.5.1.-, 2.5.1.48
   H2S + O-Succinyl-L-homoserine -> Succinate + Homocysteine  (cytosol)
   Genes: 2180 or 3053

Genes: 148, 1023, 2707, 3767, 3037, 2152, 2180, 3053, 2265, 838, 2073, 2183, 1942, 3315, 2968, 1397, 1086, 1085, 3168, 1084